SRR22360816_bin.25 (ParkinsonLab/Chicken_microbiome): UDP-N-acetylmuramoyl-pentapeptide biosynthesis II (lysine-containing)
Organism: an organism or community that the file does not name
5 reactions and 5 genes.

- UDP-N-acetylglucosamine + Phosphoenolpyruvate → Phosphate + UDP-N-acetylglucosamine enolpyruvate in the cytosol. Phosphoenolpyruvate:UDP-N-acetyl-D-glucosamine 1-carboxyvinyl-transferase (EC 2.5.1.7), encoded by k141_89269_8725_9975 or k141_99783_12393_13631.
- H+ + NADH + UDP-N-acetylglucosamine enolpyruvate → NAD + UDP-MurNAc in the cytosol. UDP-N-acetylmuramate:NADP+ oxidoreductase (EC 1.3.1.98, 1.1.1.158), encoded by k141_111537_39846_38956.
- H+ + NADPH + UDP-N-acetylglucosamine enolpyruvate → NADP + UDP-MurNAc in the cytosol. UDP-N-acetylmuramate:NADP+ oxidoreductase (EC 1.3.1.98, 1.1.1.158), encoded by k141_111537_39846_38956.
- ATP + D-Glutamate + UDP-N-acetylmuramoyl-L-alanine → Phosphate + H+ + ADP + UDP-N-acetylmuramoyl-L-alanyl-D-glutamate in the cytosol. UDP-N-acetylmuramoyl-L-alanine:D-glutamate ligase(ADP-forming) (EC 6.3.2.9), encoded by k141_146163_2443_3786.
- ATP + UDP-N-acetylmuramoyl-L-alanyl-D-glutamate + L-Lysine → Phosphate + H+ + ADP + UDP-N-acetylmuramoyl-L-alanyl-D-glutamyl-L-lysine in the cytosol. UDP-N-acetylmuramoyl-L-alanyl-D-glutamate:L-lysine gamma-ligase (ADP-forming) (EC 6.3.2.7), encoded by k141_111280_1289_6.

Genes: k141_89269_8725_9975, k141_99783_12393_13631, k141_146163_2443_3786, k141_111280_1289_6, k141_111537_39846_38956